Ascorbate and aldarate metabolism in Escherichia coli P0299483 2
Subsystem of AGORA2 Escherichia coli P0299483 2, a genome-scale metabolic model of Escherichia coli P0299483 2, version 2.01. It holds 6 reactions and 5 genes.

- L-ascorbate-6-phosphate + H2O → 3-keto-L-gulonate-6-phosphate + H+ in the cytosol. L-ascorbate 6-phosphate lactonase (EC 3.1.1.-), encoded by ECP02994832_RS00390. MetaNetX MNXR68413.
- D-Galactarate → 5-Dehydro-4-deoxy-D-glucarate + H2O in the cytosol. galactarate dehydratase (EC 4.2.1.42), encoded by ECP02994832_RS22485 or ECP02994832_RS28455. MetaNetX MNXR2498.
- 5-Dehydro-4-deoxy-D-glucarate → 2-Hydroxy-3-oxopropanoate + Pyruvate in the cytosol. 5-dehydro-4-deoxyglucarate aldolase (EC 4.1.2.20), encoded by ECP02994832_RS22495. MetaNetX MNXR2674.
- 2-Hydroxy-3-oxopropanoate + Pyruvate ⇌ 2-Dehydro-3-deoxy-D-glucarate in the cytosol. 2-dehydro-3-deoxyglucarate aldolase (EC 4.1.2.20), encoded by ECP02994832_RS22495. MetaNetX MNXR6097.
- D-glucarate(2-) → 5-Dehydro-4-deoxy-D-glucarate + H2O in the cytosol. glucarate dehydratase (EC 4.2.1.40), encoded by ECP02994832_RS07085. MetaNetX MNXR2675.
- D-glucarate(2-) → 2-Dehydro-3-deoxy-D-glucarate + H2O in the cytosol. D-glucarate hydro-lyase (EC 4.2.1.40), encoded by ECP02994832_RS07085. MetaNetX MNXR17798.